Pathway: Starch and sucrose metabolism - Thermus thermophilus HB8
KEGG pathway ttj00500
Organism: Thermus thermophilus HB8 (Prokaryotes > Bacteria > Deinococcota > Thermus)
The steps and any description are KEGG's general ones. This genome's genes are matched to them by orthology.
Class: Metabolism > Carbohydrate metabolism

## Glycogen biosynthesis, glucose-1P => glycogen/starch (module M00854, complete in this genome)
(1) D-Glucose 1-phosphate => UDP-glucose. Reaction R00289. No gene is listed for this step.
(2) UDP-glucose => Amylose. Reaction R00292. No gene is listed for this step.
(3) From the substrate of step 1: D-Glucose 1-phosphate => ADP-glucose. ATP + D-Glucose 1-phosphate <=> Diphosphate + ADP-glucose (R00948, EC 2.7.7.27). Catalysed by glucose-1-phosphate adenylyltransferase: TTHA0022.
(4) ADP-glucose => Amylose. ADP-glucose + Amylose <=> ADP + Amylose (R02421, EC 2.4.1.21). Catalysed by starch synthase: TTHA0018.
(5) Amylose <=> Starch (R02110, EC 2.4.1.18). Catalysed by 1,4-alpha-glucan branching enzyme: TTHA1902.

## Glycogen degradation, glycogen => glucose-6P (module M00855, partly present)
(1) Starch => D-Glucose 1-phosphate. Starch + Orthophosphate <=> Amylose + D-Glucose 1-phosphate (R02111, EC 2.4.1.1). Catalysed by glycogen phosphorylase: TTHA1172; 4-alpha-glucanotransferase: TTHA1261.
(2) D-Glucose 1-phosphate <=> D-Glucose 6-phosphate (R08639, EC 5.4.2.2). Catalysed by phosphoglucomutase: TTHA0353.

## Further reactions
* D-Glucose => D-Glucose 6-phosphate. ATP + D-Glucose <=> ADP + D-Glucose 6-phosphate (R00299, EC 2.7.1.2). Catalysed by glucokinase: TTHA0299.
* D-Glucose 6-phosphate <=> D-Fructose 6-phosphate (R00771, EC 5.3.1.9). Catalysed by glucose-6-phosphate isomerase: TTHA0277.
* alpha,alpha'-Trehalose 6-phosphate => alpha,alpha-Trehalose. alpha,alpha'-Trehalose 6-phosphate + H2O <=> alpha,alpha-Trehalose + Orthophosphate (R02778, EC 3.1.3.12). Catalysed by trehalose 6-phosphate phosphatase: TTHA0479.
* Cellobiose => D-Glucose. Cellobiose + H2O <=> 2 D-Glucose (R00306, EC 3.2.1.21). Catalysed by beta-glucosidase: TTHB087.
* Cellodextrin => Cellobiose + D-Glucose. Cellodextrin + (n-2) H2O <=> (n-2) D-Glucose + Cellobiose (R02887, EC 3.2.1.21). Catalysed by beta-glucosidase: TTHB087.
* Starch <=> Dextrin + Maltose (R02112, EC 3.2.1.1, 3.2.1.133). Catalysed by cyclomaltodextrinase / maltogenic alpha-amylase / neopullulanase: TTHA1563; maltose alpha-D-glucosyltransferase / alpha-amylase: TTHA0478.
* Maltose => D-Glucose. Maltose + H2O <=> 2 D-Glucose (R00028, EC 3.2.1.20). Catalysed by alpha-glucosidase: TTHA1647, TTHB033, TTHA0481.
* Maltose <=> alpha,alpha-Trehalose (R01557, EC 5.4.99.16). Catalysed by maltose alpha-D-glucosyltransferase / alpha-amylase: TTHA0478.
* Maltose => D-Glucose + Amylose. Amylose + n D-Glucose <=> n Maltose (R05196, EC 2.4.1.25). Catalysed by 4-alpha-glucanotransferase: TTHA1261.
* Cyclomaltodextrin => Maltodextrin. Cyclomaltodextrin + H2O <=> Maltodextrin (R03122, EC 3.2.1.54). Catalysed by cyclomaltodextrinase / maltogenic alpha-amylase / neopullulanase: TTHA1563.
* Maltodextrin => Maltose. Maltodextrin + H2O <=> Maltose (R11262, EC 3.2.1.1, 3.2.1.133). Catalysed by cyclomaltodextrinase / maltogenic alpha-amylase / neopullulanase: TTHA1563; maltose alpha-D-glucosyltransferase / alpha-amylase: TTHA0478.
* Sucrose => D-Glucose + D-Fructose. Sucrose + H2O <=> D-Fructose + D-Glucose (R00801, EC 3.2.1.20). Catalysed by alpha-glucosidase: TTHA1647, TTHB033, TTHA0481.
* D-Fructose => D-Fructose 6-phosphate. ATP + D-Fructose <=> ADP + D-Fructose 6-phosphate (R00760, EC 2.7.1.4). Catalysed by fructokinase: TTHA0992.
* beta-D-Glucoside => D-Glucose. beta-D-Glucoside + H2O <=> D-Glucose + ROH (R03527, EC 3.2.1.21). Catalysed by beta-glucosidase: TTHB087.

## Modules complete in this genome
* Glycogen biosynthesis, glucose-1P => glycogen/starch (M00854)
